Pathway: Metabolic pathways - Clostridium bornimense (part 5 of 5)
KEGG pathway clt01100
Organism: Clostridium bornimense (Prokaryotes > Bacteria > Clostridia > Clostridium)
Derived from the reference map by orthology, which does not show that the pathway is active here.

Further reactions
* Cellulose <=> Cellodextrin. Cellulose + H2O <=> Cellulose + Cellodextrin (R11307, EC 3.2.1.4). Catalysed by endoglucanase: CM240_2767, celA1 (CM240_3204), celK (CM240_3324).
* Cellodextrin <=> Cellobiose (R11308, EC 3.2.1.4). Catalysed by endoglucanase: CM240_2767, celA1, celK.
* D-Glucuronolactone <=> D-Glucarate. D-Glucuronolactone + NAD+ + 2 H2O <=> D-Glucarate + NADH + H+ (R02957, EC 1.2.1.3). Catalysed by aldehyde dehydrogenase (NAD+): ywdH.
* Indole-3-acetaldehyde <=> Indole-3-acetate. Indole-3-acetaldehyde + NAD+ + H2O <=> Indole-3-acetate + NADH + H+ (R02678, EC 1.2.1.3). Catalysed by aldehyde dehydrogenase (NAD+): ywdH.
* 3-Hydroxyanthranilate <=> Cinnavalininate. 2 3-Hydroxyanthranilate + 4 Oxygen <=> Cinnavalininate + 2 Superoxide + 2 Hydrogen peroxide + 2 H+ (R02670, EC 1.11.1.6). Catalysed by catalase: kat (CM240_1534).
* Nicotinate D-ribonucleotide <=> Nicotinate. Nicotinate D-ribonucleotide + Diphosphate + ADP + Orthophosphate <=> Nicotinate + 5-Phospho-alpha-D-ribose 1-diphosphate + ATP + H2O + H+ (R01724, EC 6.3.4.21). Catalysed by nicotinate phosphoribosyltransferase: pncB (CM240_0036).
* Nicotinate D-ribonucleoside <=> Nicotinate. Nicotinate D-ribonucleoside + Orthophosphate <=> Nicotinate + alpha-D-Ribose 1-phosphate + H+ (R02295, EC 2.4.2.1). Catalysed by purine-nucleoside phosphorylase: punA1, punA3.
* NAD+ <=> NADP+. ATP + NAD+ <=> ADP + NADP+ (R00104, EC 2.7.1.23). Catalysed by NAD+ kinase: ppnK (CM240_1448).
* NAD+ <=> Nicotinamide. NAD+ + Histone N6-acetyl-L-lysine + H2O <=> Nicotinamide + Histone-L-lysine + O-Acetyl-ADP-ribose + H+ (R10633, EC 2.3.1.286). Catalysed by NAD-dependent protein deacetylase/lipoamidase: cobB3 (CM240_2248).
* NAD+ <=> Nicotinamide. NAD+ + Protein N6-acetyl-L-lysine + H2O <=> Nicotinamide + Protein lysine + O-Acetyl-ADP-ribose + H+ (R10634, EC 2.3.1.286). Catalysed by NAD-dependent protein deacetylase/lipoamidase: cobB3.
* dGDP <=> dGTP. dGTP + Pyruvate <=> dGDP + Phosphoenolpyruvate (R01858, EC 2.7.1.40). Catalysed by pyruvate kinase: pyk.
* dGDP <=> dGMP. ATP + dGMP <=> ADP + dGDP (R02090, EC 2.7.4.8). Catalysed by guanylate kinase: gmk.
* dCDP <=> dCMP. ATP + dCMP <=> ADP + dCDP (R01665, EC 2.7.4.25). Catalysed by CMP/dCMP kinase: cmk.
* 1,4-beta-D-Mannan <=> D-Mannose. 1,4-beta-D-Mannan + (n-1) H2O <=> n D-Mannose (R01332, EC 3.2.1.78). Catalysed by mannan endo-1,4-beta-mannosidase: CM240_1811.
* L-Alanine <=> D-Alanine (R00401, EC 5.1.1.1). Catalysed by alanine racemase: alr (CM240_2370).
* Indole <=> L-Tryptophan. L-Serine + Indole <=> L-Tryptophan + H2O (R00674, EC 4.2.1.20). Catalysed by tryptophan synthase alpha chain: trpA; tryptophan synthase beta chain: trpB1, trpB3.
* Pyridoxamine phosphate <=> Pyridoxamine. ATP + Pyridoxamine <=> ADP + Pyridoxamine phosphate (R02493, EC 2.7.1.35). Catalysed by pyridoxine kinase: CM240_0425.
* O-Phospho-L-serine <=> L-Cysteine. O-Phospho-L-serine + Hydrogen sulfide <=> L-Cysteine + Orthophosphate (R07274, EC 2.5.1.47). Catalysed by cysteine synthase: cysK1, CM240_1282, cysK3.
* Thymine <=> Thymidine. Thymidine + Orthophosphate <=> Thymine + 2-Deoxy-D-ribose 1-phosphate (R01570, EC 2.4.2.2). Catalysed by pyrimidine-nucleoside phosphorylase: pdp.
* Thymidine <=> dTMP. ATP + Thymidine <=> ADP + dTMP (R01567, EC 2.7.1.21). Catalysed by thymidine kinase: tdk (CM240_2300).
* dTTP <=> dTMP. dTTP + H2O <=> dTMP + Diphosphate (R11323, EC 3.6.1.-). Catalysed by nucleoside triphosphate pyrophosphatase: maf.
* Biotin <=> Biotinyl-5'-AMP. ATP + Biotin <=> Diphosphate + Biotinyl-5'-AMP (R01074, EC 6.3.4.15). Catalysed by BirA family transcriptional regulator, biotin operon repressor / biotin---[acetyl-CoA-carboxylase] ligase: CM240_2642.
* Biotinyl-5'-AMP <=> Holo-[carboxylase]. Biotinyl-5'-AMP + Apo-[carboxylase] <=> AMP + Holo-[carboxylase] (R05145, EC 6.3.4.15). Catalysed by BirA family transcriptional regulator, biotin operon repressor / biotin---[acetyl-CoA-carboxylase] ligase: CM240_2642.
* Urea <=> Urea-1-carboxylate. ATP + Urea + HCO3- <=> ADP + Orthophosphate + Urea-1-carboxylate (R00774, EC 6.3.4.6). Catalysed by urea/guanidine carboxylase: DUR1 (CM240_3172).
* Urea-1-carboxylate <=> CO2. Urea-1-carboxylate + H2O <=> 2 CO2 + 2 Ammonia (R00005, EC 3.5.1.54). Catalysed by allophanate hydrolase: CM240_3171.
* Urea <=> HCO3-. Urea + 2 H2O <=> HCO3- + 2 Ammonia (R13420, EC 3.5.1.5). Catalysed by urease subunit alpha: ureC (CM240_1772); urease subunit beta: CM240_1773; urease subunit gamma: CM240_1774.
* HCO3- <=> CO2. HCO3- + H+ <=> CO2 + H2O (R10092, EC 4.2.1.1). Catalysed by carbonic anhydrase: ytiB (CM240_0861), CM240_1818.
* Starch <=> Dextrin. Starch <=> Dextrin + Maltose (R02112, EC 3.2.1.1, 3.2.1.133). Catalysed by alpha-amylase: CM240_0876, CM240_3315; cyclomaltodextrinase / maltogenic alpha-amylase / neopullulanase: CM240_1115, CM240_3364.
* Cyclomaltodextrin <=> Maltodextrin. Cyclomaltodextrin + H2O <=> Maltodextrin (R03122, EC 3.2.1.54). Catalysed by cyclomaltodextrinase / maltogenic alpha-amylase / neopullulanase: CM240_1115, CM240_3364.
* Maltodextrin <=> Maltose. Maltodextrin + H2O <=> Maltose (R11262, EC 3.2.1.1, 3.2.1.133). Catalysed by alpha-amylase: CM240_0876, CM240_3315; cyclomaltodextrinase / maltogenic alpha-amylase / neopullulanase: CM240_1115, CM240_3364.
* Maltose <=> D-Glucose. Maltose + H2O <=> 2 D-Glucose (R00028, EC 3.2.1.20). Catalysed by alpha-glucosidase: CM240_0420.
* Maltose <=> D-Glucose. Amylose + n D-Glucose <=> n Maltose (R05196, EC 2.4.1.25). Catalysed by 4-alpha-glucanotransferase: malQ.
* S-Adenosyl-L-homocysteine <=> S-Inosyl-L-homocysteine. S-Adenosyl-L-homocysteine + H2O <=> S-Inosyl-L-homocysteine + Ammonia (R00193, EC 3.5.4.28). Catalysed by 5-methylthioadenosine/S-adenosylhomocysteine deaminase: CM240_3025.
* Tetrahydrobiopterin <=> 7,8-Dihydrobiopterin. Tetrahydrobiopterin + NADP+ <=> 7,8-Dihydrobiopterin + NADPH + H+ (R11765, EC 1.5.1.3). Catalysed by dihydrofolate reductase: folA.
* Propanoate <=> Propanoyl phosphate. ATP + Propanoate <=> ADP + Propanoyl phosphate (R01353, EC 2.7.2.1). Catalysed by acetate kinase: ackA.
* D-Tagatose 6-phosphate <=> D-Tagatose 1,6-bisphosphate. D-Tagatose 6-phosphate + ATP <=> D-Tagatose 1,6-bisphosphate + ADP (R03236, EC 2.7.1.11). Catalysed by 6-phosphofructokinase 1: pfkA; ATP-dependent phosphofructokinase / diphosphate-dependent phosphofructokinase: pfkA2, CM240_2148.
* D-Tagatose 6-phosphate <=> D-Tagatose 1,6-bisphosphate. CTP + D-Tagatose 6-phosphate <=> CDP + D-Tagatose 1,6-bisphosphate (R03237, EC 2.7.1.11). Catalysed by 6-phosphofructokinase 1: pfkA.
* D-Tagatose 6-phosphate <=> D-Tagatose 1,6-bisphosphate. UTP + D-Tagatose 6-phosphate <=> UDP + D-Tagatose 1,6-bisphosphate (R03238, EC 2.7.1.11). Catalysed by 6-phosphofructokinase 1: pfkA.
* D-Tagatose 6-phosphate <=> D-Tagatose 1,6-bisphosphate. ITP + D-Tagatose 6-phosphate <=> IDP + D-Tagatose 1,6-bisphosphate (R03239, EC 2.7.1.11). Catalysed by 6-phosphofructokinase 1: pfkA.
* 4-Aminobutyraldehyde <=> 4-Aminobutanoate. 4-Aminobutyraldehyde + NADP+ + H2O <=> 4-Aminobutanoate + NADPH + H+ (R01986, EC 1.2.1.3). Catalysed by aldehyde dehydrogenase (NAD+): ywdH.
* 4-Aminobutyraldehyde <=> 4-Aminobutanoate. 4-Aminobutyraldehyde + NAD+ + H2O <=> 4-Aminobutanoate + NADH + H+ (R02549, EC 1.2.1.3). Catalysed by aldehyde dehydrogenase (NAD+): ywdH.
* 3,4-Dihydroxymandelaldehyde <=> 3,4-Dihydroxyphenylethyleneglycol. 3,4-Dihydroxyphenylethyleneglycol + NAD+ <=> 3,4-Dihydroxymandelaldehyde + NADH + H+ (R04880, EC 1.1.1.1). Catalysed by acetaldehyde dehydrogenase / alcohol dehydrogenase: adhE.
* Creatinine <=> N-Methylhydantoin. Creatinine + H2O <=> N-Methylhydantoin + Ammonia (R02922, EC 3.5.4.21). Catalysed by cytosine/creatinine deaminase: codA.
* 3'-Phosphoadenylyl sulfate <=> Adenylyl sulfate. 3'-Phosphoadenylyl sulfate + H2O <=> Adenylyl sulfate + Orthophosphate (R00508, EC 3.1.3.7). Catalysed by bifunctional oligoribonuclease and PAP phosphatase NrnA: CM240_1701.
* Arabinan <=> L-Arabinose. Arabinan + H2O <=> Arabinan + L-Arabinose (R01762, EC 3.2.1.55). Catalysed by arabinoxylan arabinofuranohydrolase: CM240_2770.
* sn-Glycerol 3-phosphate <=> Glycerone phosphate. sn-Glycerol 3-phosphate + NAD+ <=> Glycerone phosphate + NADH + H+ (R00842, EC 1.1.1.94). Catalysed by glycerol-3-phosphate dehydrogenase (NAD(P)+): gpsA (CM240_1931).
* sn-Glycerol 3-phosphate <=> Glycerone phosphate. sn-Glycerol 3-phosphate + NADP+ <=> Glycerone phosphate + NADPH + H+ (R00844, EC 1.1.1.94). Catalysed by glycerol-3-phosphate dehydrogenase (NAD(P)+): gpsA.
* sn-Glycerol 3-phosphate <=> Glycerone phosphate. sn-Glycerol 3-phosphate + FAD <=> Glycerone phosphate + FADH2 (R00848, EC 1.1.5.3). Catalysed by glycerol-3-phosphate dehydrogenase: CM240_3097.
* 1,2-Diacyl-sn-glycerol <=> Phosphatidate. ATP + 1,2-Diacyl-sn-glycerol <=> ADP + Phosphatidate (R02240, EC 2.7.1.107). Catalysed by diacylglycerol kinase (ATP): CM240_1469.
* 1,2-Diacyl-sn-glycerol <=> 3-D-Glucosyl-1,2-diacylglycerol. UDP-glucose + 1,2-Diacyl-sn-glycerol <=> UDP + 3-D-Glucosyl-1,2-diacylglycerol (R02689, EC 2.4.1.315). Catalysed by processive 1,2-diacylglycerol beta-glucosyltransferase: CM240_0996, CM240_2307.
* 3-D-Glucosyl-1,2-diacylglycerol <=> Diglucosyldiacylglycerol. 3-D-Glucosyl-1,2-diacylglycerol + UDP-glucose <=> Diglucosyldiacylglycerol + UDP (R04377, EC 2.4.1.315). Catalysed by processive 1,2-diacylglycerol beta-glucosyltransferase: CM240_0996, CM240_2307.
* Diglucosyldiacylglycerol <=> Glycerophosphoglycoglycerolipid. Phosphatidylglycerol + Diglucosyldiacylglycerol <=> 1,2-Diacyl-sn-glycerol + Glycerophosphoglycoglycerolipid (R05081, EC 2.7.8.20). Catalysed by lipoteichoic acid synthase: CM240_0013.
* alpha-Kojibiosyldiacylglycerol <=> Glycerophosphoglycoglycerolipid. Phosphatidylglycerol + alpha-Kojibiosyldiacylglycerol <=> 1,2-Diacyl-sn-glycerol + Glycerophosphoglycoglycerolipid (R10849, EC 2.7.8.20). Catalysed by lipoteichoic acid synthase: CM240_0013.
* N-Acetyl-D-glucosamine 6-phosphate <=> D-Glucosamine 6-phosphate. N-Acetyl-D-glucosamine 6-phosphate + H2O <=> D-Glucosamine 6-phosphate + Acetate (R02059, EC 3.5.1.25). Catalysed by N-acetylglucosamine-6-phosphate deacetylase: nagA (CM240_0807).
* Taurocholate <=> Cholic acid. Taurocholate + H2O <=> Cholic acid + Taurine (R02797, EC 3.5.1.24). Catalysed by choloylglycine hydrolase: cbh (CM240_1766).
* Glycocholate <=> Cholic acid. Glycocholate + H2O <=> Cholic acid + Glycine (R05835, EC 3.5.1.24). Catalysed by choloylglycine hydrolase: cbh.
* Pectate <=> 4-(4-Deoxy-alpha-D-gluc-4-enuronosyl)-D-galacturonate. Pectate <=> 4-(4-Deoxy-alpha-D-gluc-4-enuronosyl)-D-galacturonate + Pectate (R02361, EC 4.2.2.2). Catalysed by pectate lyase: CM240_3152.
* CDP-diacylglycerol <=> Phosphatidylglycerophosphate. CDP-diacylglycerol + sn-Glycerol 3-phosphate <=> CMP + Phosphatidylglycerophosphate (R01801, EC 2.7.8.5). Catalysed by CDP-diacylglycerol---glycerol-3-phosphate 3-phosphatidyltransferase: pgsA (CM240_1692), CM240_2965.
* CDP-diacylglycerol + Phosphatidylglycerol <=> Cardiolipin. Phosphatidylglycerol + CDP-diacylglycerol <=> Cardiolipin + CMP (R02030, EC 2.7.8.41). Catalysed by cardiolipin synthase (CMP-forming): CM240_2235, CM240_2669.
* Cardiolipin <=> Phosphatidylglycerol. 2 Phosphatidylglycerol <=> Cardiolipin + Glycerol (R07390, EC 2.7.8.-). Catalysed by cardiolipin synthase A/B: cls1 (CM240_1208), cls3 (CM240_2361), CM240_3137.
* D-Glucose 6-phosphate <=> D-Glucose. ATP + D-Glucose <=> ADP + D-Glucose 6-phosphate (R00299, EC 2.7.1.2). Catalysed by glucokinase: CM240_0580.
* D-Glucose 6-phosphate <=> D-Fructose 6-phosphate (R00771, EC 5.3.1.9). Catalysed by glucose-6-phosphate isomerase: pgi.
* Cys-Gly <=> Glycine + L-Cysteine. Cys-Gly + H2O <=> L-Cysteine + Glycine (R00899, EC 3.4.11.1). Catalysed by leucyl aminopeptidase: pepA (CM240_0950).
* R-S-Cysteinylglycine <=> S-Substituted L-cysteine. R-S-Cysteinylglycine + H2O <=> S-Substituted L-cysteine + Glycine (R04951, EC 3.4.11.1). Catalysed by leucyl aminopeptidase: pepA.
* Nitroalkane <=> Nitrite. Ethylnitronate + Oxygen + Reduced FMN <=> Acetaldehyde + Nitrite + FMN + H2O (R00025, EC 1.13.12.16). Catalysed by nitronate monooxygenase: CM240_0181.
* L-Asparagine <=> L-Aspartate. L-Asparagine + H2O <=> L-Aspartate + Ammonia (R00485, EC 3.5.1.1). Catalysed by L-asparaginase: ansA (CM240_1928).
* L-Asparagine <=> L-Aspartate. ATP + L-Aspartate + L-Glutamine + H2O <=> AMP + Diphosphate + L-Asparagine + L-Glutamate (R00578, EC 6.3.5.4). Catalysed by asparagine synthase (glutamine-hydrolysing): asnO (CM240_0140), asnB (CM240_2605).
* ITP <=> IMP. ITP + H2O <=> IMP + Diphosphate (R00720, EC 3.6.1.66). Catalysed by XTP/dITP diphosphohydrolase: CM240_2188.
* ITP <=> IDP. ATP + IDP <=> ADP + ITP (R00722, EC 2.7.4.6). Catalysed by nucleoside-diphosphate kinase: CM240_0741, CM240_0821.
* Ethanol <=> Acetaldehyde. Ethanol + NAD+ <=> Acetaldehyde + NADH + H+ (R00754, EC 1.1.1.1). Catalysed by acetaldehyde dehydrogenase / alcohol dehydrogenase: adhE.
* ADP-ribose <=> D-Ribose 5-phosphate. ADP-ribose + H2O <=> AMP + D-Ribose 5-phosphate (R01054, EC 3.6.1.13, 3.6.1.-). Catalysed by ADP-ribose diphosphatase: CM240_1437.
* Butanal <=> Butanoyl-CoA. Butanal + CoA + NAD+ <=> Butanoyl-CoA + NADH + H+ (R01172, EC 1.2.1.10). Catalysed by acetaldehyde dehydrogenase / alcohol dehydrogenase: adhE.
* Butanoylphosphate <=> Butanoyl-CoA. Butanoyl-CoA + Orthophosphate <=> CoA + Butanoylphosphate (R01174, EC 2.3.1.19). Catalysed by phosphate butyryltransferase: ptb (CM240_2405).
* O-Acetyl-L-homoserine <=> L-Homocysteine. O-Acetyl-L-homoserine + Hydrogen sulfide <=> L-Homocysteine + Acetate (R01287, EC 2.5.1.49). Catalysed by O-acetylhomoserine (thiol)-lyase: CM240_0303, CM240_0717, CM240_1873.
* 5-Methylcytosine <=> Thymine. 5-Methylcytosine + H2O <=> Thymine + Ammonia (R01411, EC 3.5.4.1). Catalysed by cytosine/creatinine deaminase: codA.
* Cob(I)alamin <=> Cobamide coenzyme. ATP + Cob(I)alamin <=> Triphosphate + Cobamide coenzyme (R01492, EC 2.5.1.17). Catalysed by cob(I)alamin adenosyltransferase: CM240_1149.
* Butanoylphosphate <=> Butanoic acid. ATP + Butanoic acid <=> ADP + Butanoylphosphate (R01688, EC 2.7.2.7). Catalysed by butyrate kinase: buk (CM240_2404).
* (R)-S-Lactoylglutathione <=> (R)-Lactate. (R)-S-Lactoylglutathione + H2O <=> Glutathione + (R)-Lactate (R01736, EC 3.1.2.6). Catalysed by hydroxyacylglutathione hydrolase: CM240_2003.
* O-Acetyl-L-homoserine <=> L-Homoserine. Acetyl-CoA + L-Homoserine <=> CoA + O-Acetyl-L-homoserine (R01776, EC 2.3.1.31). Catalysed by homoserine O-succinyltransferase/O-acetyltransferase: metA.
* O-Acetyl-L-homoserine <=> L-Homocysteine. O-Acetyl-L-homoserine + Thiosulfate + Thioredoxin + H+ <=> L-Homocysteine + Sulfite + Thioredoxin disulfide + Acetate (R02026). Catalysed by O-acetylhomoserine (thiol)-lyase: CM240_0303, CM240_0717, CM240_1873.
* Imidazole-4-acetaldehyde <=> Imidazole-4-acetate. Imidazole-4-acetaldehyde + NAD+ + H2O <=> Imidazole-4-acetate + NADH + H+ (R04065, EC 1.2.1.3). Catalysed by aldehyde dehydrogenase (NAD+): ywdH.
* (S)-Lactaldehyde <=> Methylglyoxal. (S)-Lactaldehyde + NADP+ <=> Methylglyoxal + NADPH + H+ (R02260, EC 1.1.1.283). Catalysed by methylglyoxal/glyoxal reductase: yvgN (CM240_2814).
* Nicotinamide-beta-riboside <=> Nicotinamide. Nicotinamide-beta-riboside + Orthophosphate <=> Nicotinamide + alpha-D-Ribose 1-phosphate (R02294, EC 2.4.2.1). Catalysed by purine-nucleoside phosphorylase: punA1, punA3.
* Nicotinamide D-ribonucleotide <=> NAD+. ATP + Nicotinamide D-ribonucleotide <=> Diphosphate + NAD+ (R00137, EC 2.7.7.18). Catalysed by nicotinate-nucleotide adenylyltransferase: nadD.
* Nicotinamide D-ribonucleotide <=> Nicotinamide. Nicotinamide D-ribonucleotide + Diphosphate <=> Nicotinamide + 5-Phospho-alpha-D-ribose 1-diphosphate (R01271, EC 2.4.2.12). Catalysed by nicotinamide phosphoribosyltransferase: CM240_1880.
* Deoxycytidine <=> Deoxyuridine. Deoxycytidine + H2O <=> Deoxyuridine + Ammonia (R02485, EC 3.5.4.5). Catalysed by cytidine deaminase: cdd, CM240_1765.
* Deoxyuridine <=> dUMP. ATP + Deoxyuridine <=> ADP + dUMP (R02099, EC 2.7.1.21). Catalysed by thymidine kinase: tdk.
* Deoxyuridine <=> Uracil. Deoxyuridine + Orthophosphate <=> Uracil + 2-Deoxy-D-ribose 1-phosphate (R02484, EC 2.4.2.2, 2.4.2.1). Catalysed by pyrimidine-nucleoside phosphorylase: pdp; purine-nucleoside phosphorylase: punA1, punA3.
* beta-D-Fructose 6-phosphate <=> alpha-D-Glucose 6-phosphate. alpha-D-Glucose 6-phosphate <=> beta-D-Fructose 6-phosphate (R02740, EC 5.3.1.9). Catalysed by glucose-6-phosphate isomerase: pgi.
* 2-Deoxy-D-ribose 1-phosphate <=> 2-Deoxy-D-ribose 5-phosphate (R02749, EC 5.4.2.7). Catalysed by phosphopentomutase: deoB.
* 2-Deoxy-D-ribose 5-phosphate <=> D-Glyceraldehyde 3-phosphate. 2-Deoxy-D-ribose 5-phosphate <=> D-Glyceraldehyde 3-phosphate + Acetaldehyde (R01066, EC 4.1.2.4). Catalysed by deoxyribose-phosphate aldolase: deoC (CM240_1614).
* 3-Oxoacyl-[acyl-carrier protein] <=> (3R)-3-Hydroxyacyl-[acyl-carrier protein]. (3R)-3-Hydroxyacyl-[acyl-carrier protein] + NADP+ <=> 3-Oxoacyl-[acyl-carrier protein] + NADPH + H+ (R02767, EC 1.1.1.100). Catalysed by 3-oxoacyl-[acyl-carrier protein] reductase: CM240_1177, fabG.
* (3R)-3-Hydroxyacyl-[acyl-carrier protein] <=> trans-2,3-Dehydroacyl-[acyl-carrier protein]. (3R)-3-Hydroxyacyl-[acyl-carrier protein] <=> trans-2,3-Dehydroacyl-[acyl-carrier protein] + H2O (R10208, EC 4.2.1.59). Catalysed by 3-hydroxyacyl-[acyl-carrier-protein] dehydratase: fabZ.
* UDP-N-acetylmuramoyl-L-alanine <=> UDP-N-acetylmuramoyl-L-alanyl-D-glutamate. ATP + UDP-N-acetylmuramoyl-L-alanine + D-Glutamate <=> ADP + Orthophosphate + UDP-N-acetylmuramoyl-L-alanyl-D-glutamate (R02783, EC 6.3.2.9). Catalysed by UDP-N-acetylmuramoylalanine--D-glutamate ligase: murD (CM240_2497).
* UDP-N-acetylmuramoyl-L-alanyl-gamma-D-glutamyl-L-lysine <=> UDPMurNAc(oyl-L-Ala-D-gamma-Glu-L-Lys-D-Ala-D-Ala). ATP + UDP-N-acetylmuramoyl-L-alanyl-gamma-D-glutamyl-L-lysine + D-Alanyl-D-alanine <=> ADP + Orthophosphate + UDPMurNAc(oyl-L-Ala-D-gamma-Glu-L-Lys-D-Ala-D-Ala) (R04573, EC 6.3.2.10). Catalysed by UDP-N-acetylmuramoyl-tripeptide--D-alanyl-D-alanine ligase: CM240_1606.
* UDPMurNAc(oyl-L-Ala-D-gamma-Glu-L-Lys-D-Ala-D-Ala) <=> MurAc(oyl-L-Ala-D-gamma-Glu-L-Lys-D-Ala-D-Ala)-diphospho-undecaprenol. UDPMurNAc(oyl-L-Ala-D-gamma-Glu-L-Lys-D-Ala-D-Ala) + di-trans,poly-cis-Undecaprenyl phosphate <=> UMP + MurAc(oyl-L-Ala-D-gamma-Glu-L-Lys-D-Ala-D-Ala)-diphospho-undecaprenol (R05629, EC 2.7.8.13). Catalysed by phospho-N-acetylmuramoyl-pentapeptide-transferase: mraY.
* MurAc(oyl-L-Ala-D-gamma-Glu-L-Lys-D-Ala-D-Ala)-diphospho-undecaprenol <=> Undecaprenyl-diphospho-N-acetylmuramoyl-(N-acetylglucosamine)-L-alanyl-gamma-D-glutamyl-L-lysyl-D-alanyl-D-alanine. MurAc(oyl-L-Ala-D-gamma-Glu-L-Lys-D-Ala-D-Ala)-diphospho-undecaprenol + UDP-N-acetyl-alpha-D-glucosamine <=> Undecaprenyl-diphospho-N-acetylmuramoyl-(N-acetylglucosamine)-L-alanyl-gamma-D-glutamyl-L-lysyl-D-alanyl-D-alanine + UDP (R05662, EC 2.4.1.227). Catalysed by UDP-N-acetylglucosamine--N-acetylmuramyl-(pentapeptide) pyrophosphoryl-undecaprenol N-acetylglucosamine transferase: murG.
* Undecaprenyl-diphospho-N-acetylmuramoyl-(N-acetylglucosamine)-L-alanyl-gamma-D-glutamyl-L-lysyl-D-alanyl-D-alanine <=> Undecaprenyl-diphospho-N-acetylmuramoyl-(N-acetylglucosamine)-L-alanyl-D-isoglutaminyl-L-lysyl-D-alanyl-D-alanine. ATP + Undecaprenyl-diphospho-N-acetylmuramoyl-(N-acetylglucosamine)-L-alanyl-gamma-D-glutamyl-L-lysyl-D-alanyl-D-alanine + Ammonia <=> ADP + Orthophosphate + Undecaprenyl-diphospho-N-acetylmuramoyl-(N-acetylglucosamine)-L-alanyl-D-isoglutaminyl-L-lysyl-D-alanyl-D-alanine (R05030, EC 6.3.5.13). Catalysed by lipid II isoglutaminyl synthase (glutamine-hydrolysing): CM240_1315; lipid II isoglutaminyl synthase (glutamine-hydrolysing): CM240_1314.
* XTP <=> Xanthosine 5'-phosphate. XTP + H2O <=> Xanthosine 5'-phosphate + Diphosphate (R02720, EC 3.6.1.66). Catalysed by XTP/dITP diphosphohydrolase: CM240_2188.
* Pantetheine <=> Pantetheine 4'-phosphate. ATP + Pantetheine <=> ADP + Pantetheine 4'-phosphate (R02971, EC 2.7.1.33). Catalysed by type III pantothenate kinase: coaX.
* 3-Mercaptolactate <=> Mercaptopyruvate. 3-Mercaptolactate + NAD+ <=> Mercaptopyruvate + NADH + H+ (R03104, EC 1.1.1.27). Catalysed by L-lactate dehydrogenase: ldh1.
* UDP-N-acetylmuramoyl-L-alanine <=> UDP-N-acetylmuramate. ATP + UDP-N-acetylmuramate + L-Alanine <=> ADP + Orthophosphate + UDP-N-acetylmuramoyl-L-alanine (R03193, EC 6.3.2.8). Catalysed by UDP-N-acetylmuramate--alanine ligase: murC (CM240_2541).
* 4-Trimethylammoniobutanal <=> 4-Trimethylammoniobutanoate. 4-Trimethylammoniobutanal + NAD+ + H2O <=> 4-Trimethylammoniobutanoate + NADH + H+ (R03283, EC 1.2.1.3). Catalysed by aldehyde dehydrogenase (NAD+): ywdH.
* Carbamate <=> Carbamoyl phosphate. ATP + Carbamate <=> ADP + Carbamoyl phosphate (R01395, EC 6.3.5.5). Catalysed by carbamoyl-phosphate synthase large subunit: CM240_1668, carB; carbamoyl-phosphate synthase small subunit: carA.
* D-Allose 6-phosphate <=> D-Allulose 6-phosphate (R09030, EC 5.3.1.6). Catalysed by ribose 5-phosphate isomerase B: CM240_2293.
* Glutaminyl-tRNA <=> L-Glutamine. ATP + L-Glutamine + tRNA(Gln) <=> AMP + Diphosphate + Glutaminyl-tRNA (R03652, EC 6.1.1.18). Catalysed by glutaminyl-tRNA synthetase: glnS (CM240_0760), glnS (CM240_2854).
* Phylloquinone <=> Phylloquinol. Phylloquinone + NADH + H+ <=> Phylloquinol + NAD+ (R03816, EC 1.6.5.2). Catalysed by NAD(P)H dehydrogenase (quinone): CM240_3067.
* Glutaminyl-tRNA <=> L-Glutamyl-tRNA(Gln). Glutaminyl-tRNA + L-Glutamate + Orthophosphate + ADP <=> L-Glutamyl-tRNA(Gln) + L-Glutamine + ATP + H2O (R03905, EC 6.3.5.7). Catalysed by aspartyl-tRNA(Asn)/glutamyl-tRNA(Gln) amidotransferase subunit A: gatA2 (CM240_0266); aspartyl-tRNA(Asn)/glutamyl-tRNA(Gln) amidotransferase subunit B: gatB (CM240_0267); aspartyl-tRNA(Asn)/glutamyl-tRNA(Gln) amidotransferase subunit C: CM240_0265.
* L-Glutamyl-tRNA(Gln) <=> L-Glutamate. ATP + L-Glutamate + tRNA(Gln) <=> AMP + Diphosphate + L-Glutamyl-tRNA(Gln) (R03651, EC 6.1.1.24). Catalysed by nondiscriminating glutamyl-tRNA synthetase: gltX.
* 2-Methylbut-2-enoyl-CoA <=> (S)-2-Methylbutanoyl-CoA. (S)-2-Methylbutanoyl-CoA + Acceptor <=> 2-Methylbut-2-enoyl-CoA + Reduced acceptor (R03172, EC 1.3.8.1). Catalysed by butyryl-CoA dehydrogenase: bcd.
* 5-Hydroxyindoleacetaldehyde <=> 5-Hydroxyindoleacetate. 5-Hydroxyindoleacetaldehyde + NAD+ + H2O <=> 5-Hydroxyindoleacetate + H+ + NADH (R04903, EC 1.2.1.3). Catalysed by aldehyde dehydrogenase (NAD+): ywdH.
* L-Selenocystathionine <=> Selenohomocysteine. L-Selenocystathionine + H2O <=> Selenohomocysteine + Ammonia + Pyruvate (R04941, EC 4.4.1.13). Catalysed by cysteine-S-conjugate beta-lyase: CM240_0301.
* Selenohomocysteine <=> L-Selenomethionine. Selenohomocysteine + 5-Methyltetrahydropteroyltri-L-glutamate <=> L-Selenomethionine + Tetrahydropteroyltri-L-glutamate (R09365, EC 2.1.1.13, 2.1.1.14). Catalysed by 5-methyltetrahydrofolate--homocysteine methyltransferase: metH; 5-methyltetrahydropteroyltriglutamate--homocysteine methyltransferase: metE; methionine synthase / methylenetetrahydrofolate reductase (NADH): CM240_2127.
* L-Selenomethionine <=> Selenomethionyl-tRNA(Met). ATP + L-Selenomethionine + tRNA(Met) <=> AMP + Diphosphate + Selenomethionyl-tRNA(Met) (R04773, EC 6.1.1.10). Catalysed by methionyl-tRNA synthetase: metG (CM240_0342).
* trans-3-Chloroacrylic acid <=> trans-3-Chloroallyl aldehyde. trans-3-Chloroallyl aldehyde + H2O <=> trans-3-Chloroacrylic acid + 2 H+ (R05237, EC 1.2.1.3). Catalysed by aldehyde dehydrogenase (NAD+): ywdH.
* trans-3-Chloroallyl aldehyde <=> trans-3-Chloro-2-propene-1-ol. trans-3-Chloro-2-propene-1-ol + NAD+ <=> trans-3-Chloroallyl aldehyde + NADH + H+ (R05233, EC 1.1.1.1). Catalysed by acetaldehyde dehydrogenase / alcohol dehydrogenase: adhE.
* cis-3-Chloroacrylic acid <=> cis-3-Chloroallyl aldehyde. cis-3-Chloroallyl aldehyde + H2O <=> cis-3-Chloroacrylic acid + 2 H+ (R05238, EC 1.2.1.3). Catalysed by aldehyde dehydrogenase (NAD+): ywdH.
* cis-3-Chloroallyl aldehyde <=> cis-3-Chloro-2-propene-1-ol. cis-3-Chloro-2-propene-1-ol + NAD+ <=> cis-3-Chloroallyl aldehyde + NADH + H+ (R05234, EC 1.1.1.1). Catalysed by acetaldehyde dehydrogenase / alcohol dehydrogenase: adhE.
* Chloroacetic acid <=> Chloroacetaldehyde. Chloroacetaldehyde + NAD+ + H2O <=> Chloroacetic acid + NADH + H+ (R05286, EC 1.2.1.3). Catalysed by aldehyde dehydrogenase (NAD+): ywdH.
* Chloroacetic acid <=> Glycolate. Chloroacetic acid + H2O <=> Glycolate + Hydrochloric acid (R05287, EC 3.8.1.2). Catalysed by 2-haloacid dehalogenase: CM240_2227.
* Cobalt-precorrin 3 <=> Cobalt-precorrin 4. Cobalt-precorrin 3 + S-Adenosyl-L-methionine <=> Cobalt-precorrin 4 + S-Adenosyl-L-homocysteine (R05809, EC 2.1.1.131). Catalysed by precorrin-3B C17-methyltransferase / cobalt-factor III methyltransferase: cbiH.
* L-Allothreonine <=> Glycine. L-Allothreonine <=> Glycine + Acetaldehyde (R06171, EC 4.1.2.48). Catalysed by threonine aldolase: CM240_3336.
* (R)-Lipoate <=> Lipoyl-AMP. ATP + (R)-Lipoate <=> Diphosphate + Lipoyl-AMP (R07770, EC 6.3.1.20). Catalysed by lipoate---protein ligase: CM240_2805.
* Maltose 6'-phosphate <=> Maltose. Maltose 6'-phosphate + H2O <=> Maltose + Orthophosphate (R10486, EC 3.1.3.90). Catalysed by maltose 6'-phosphate phosphatase: CM240_0582.
* (S)-2-Aminobutanoate <=> 2-Oxobutanoate. (S)-2-Aminobutanoate + 2-Oxoglutarate <=> 2-Oxobutanoate + L-Glutamate (R10991, EC 2.6.1.42). Catalysed by branched-chain amino acid aminotransferase: CM240_1553, ilvE.
* (R)-Lipoate <=> Enzyme N6-(lipoyl)lysine. ATP + (R)-Lipoate + [Lipoyl-carrier protein]-L-lysine <=> Protein N6-(lipoyl)lysine + AMP + Diphosphate (R11143, EC 6.3.1.20). Catalysed by lipoate---protein ligase: CM240_2805.
* Isomaltose <=> D-Glucose. Isomaltose + H2O <=> alpha-D-Glucose + D-Glucose (R01718, EC 3.2.1.10). Catalysed by oligo-1,6-glucosidase: CM240_2889.
* Acyl-[acyl-carrier protein] <=> Acyl phosphate. Acyl-[acyl-carrier protein] + Orthophosphate <=> Acyl phosphate + Acyl-carrier protein (R12240, EC 2.3.1.274). Catalysed by phosphate acyltransferase: plsX (CM240_1897).
* (R)-Lipoate <=> Lipoylprotein. ATP + (R)-Lipoate + Glycine cleavage system H <=> Lipoylprotein + AMP + Diphosphate (R12433, EC 6.3.1.20). Catalysed by lipoate---protein ligase: CM240_2805.
* Dihydrolipoate <=> Dihydrolipoyl-AMP. ATP + Dihydrolipoate <=> Dihydrolipoyl-AMP + Diphosphate (R12434). Catalysed by lipoate---protein ligase: CM240_2805.
* Acyl-[acyl-carrier protein] + Malonyl-[acyl-carrier protein] <=> 3-Oxoacyl-[acyl-carrier protein] + CO2 + Acyl-carrier protein (R02768, EC 2.3.1.179). Catalysed by 3-oxoacyl-[acyl-carrier-protein] synthase II: fabF.

Other genes on the map
* CM240_1197: hypothetical protein [K02107]
* atpB3 (CM240_2287): ATP synthase F0, A subunit [K02108]
* CM240_2285: hypothetical protein [K02109]
* CM240_2286: putative membrane protein [K02110]
* atpA3 (CM240_2283): ATP synthase subunit alpha [K02111; EC 7.1.2.2, 7.2.2.1]
* atpD3 (CM240_2281): ATP synthase subunit beta [K02112; EC 7.1.2.2, 7.2.2.1]
* atpH (CM240_2284): ATP synthase subunit delta [K02113]
* CM240_2280: hypothetical protein [K02114]
* atpG (CM240_2282): ATP synthase gamma chain [K02115]
* atpA1 (CM240_1203): V-type ATP synthase alpha chain [K02117; EC 7.1.2.2, 7.2.2.1]
* atpB1 (CM240_1204): V-type ATP synthase beta chain [K02118]
* CM240_1201: hypothetical protein [K02119]
* atpD1 (CM240_1205): V-type ATP synthase subunit D [K02120]
* CM240_1200: hypothetical protein [K02121]
* CM240_1202: hypothetical protein [K02122]
* ntpI (CM240_1198): V-type sodium ATPase, I subunit [K02123]
* CM240_1199: V-type ATPase, K subunit [K02124]
* CM240_1092: group 1 glycosyl transferase [K02840; EC 2.4.1.-]
* CM240_0526: penicillin-binding protein [K05364]
* CM240_2028: hypothetical protein [K05366; EC 2.4.99.28, 3.4.16.4]
* CM240_1509: hypothetical protein [K05515; EC 3.4.16.4]
* CM240_3064: penicillin-binding protein transpeptidase [K05515; EC 3.4.16.4]
* CM240_1535: D-alanyl-D-alanine carboxypeptidase [K07258; EC 3.4.16.4]
* CM240_1540: serine-type D-Ala-D-Ala carboxypeptidase [K07258; EC 3.4.16.4]
* dacF (CM240_2504): D-alanyl-D-alanine carboxypeptidase [K07260; EC 3.4.17.14]
* CM240_1608: stage V sporulation protein D [K08384]

Modules complete in this genome
* Valine/isoleucine biosynthesis, pyruvate => valine / 2-oxobutanoate => isoleucine (M00019)
* Cysteine biosynthesis, serine => cysteine (M00021)
* Tryptophan biosynthesis, chorismate => tryptophan (M00023)
* Riboflavin biosynthesis, plants and bacteria, GTP => riboflavin/FMN/FAD (M00125)
* Histidine biosynthesis, PRPP => histidine (M00026)
* Adenine ribonucleotide biosynthesis, IMP => ADP,ATP (M00049)
* Guanine ribonucleotide biosynthesis, IMP => GDP,GTP (M00050)
* Pyrimidine ribonucleotide biosynthesis, UMP => UDP/UTP,CDP/CTP (M00052)
* Deoxyribonucleotide biosynthesis, ADP/GDP/CDP/UDP => dATP/dGTP/dCTP/dUTP (M00053)
* beta-Oxidation, acyl-CoA synthesis (M00086)
* C1-unit interconversion, prokaryotes (M00140)
* Citrate cycle, first carbon oxidation, oxaloacetate => 2-oxoglutarate (M00010)
* Glycolysis, core module involving three-carbon compounds (M00002)
* PRPP biosynthesis, ribose-5P => PRPP (M00005)
* Glycolysis (Embden-Meyerhof pathway), glucose => pyruvate (M00001)
* NAD biosynthesis, aspartate => quinolinate => NAD (M00115)
* Proline biosynthesis, glutamate => proline (M00015)
* Lysine biosynthesis, succinyl-DAP pathway, aspartate => lysine (M00016)
* Threonine biosynthesis, aspartate => homoserine => threonine (M00018)
* Coenzyme A biosynthesis, pantothenate => CoA (M00120)
* Cobalamin biosynthesis, cobyrinate a,c-diamide => cobalamin (M00122)
* UDP-Glc biosynthesis, Glc => UDP-Glc (M00549)
* Glycine cleavage system (M00621)
* Isoleucine biosynthesis, threonine => 2-oxobutanoate => isoleucine (M00570)
* F-type ATPase, prokaryotes and chloroplasts (M00157)
* V/A-type ATPase, prokaryotes (M00159)
* Phosphate acetyltransferase-acetate kinase pathway, acetyl-CoA => acetate (M00579)
* Leucine biosynthesis, 2-oxoisovalerate => 2-oxoisocaproate (M00432)
* Fatty acid biosynthesis, initiation (M00082)
* Fatty acid biosynthesis, elongation (M00083)
* Pyruvate oxidation, pyruvate => acetyl-CoA (M00307)
* Phosphatidylethanolamine (PE) biosynthesis, PA => PS => PE (M00093)
* Nitrogen fixation, nitrogen => ammonia (M00175)
* Arginine biosynthesis, ornithine => arginine (M00844)
* Glycogen degradation, glycogen => glucose-6P (M00855)
* dTDP-L-Rha biosynthesis, Glc-1P => dTDP-L-Rha (M00793)
* Glycogen biosynthesis, glucose-1P => glycogen/starch (M00854)
* Pyrimidine deoxyribonucleotide biosynthesis, UDP => dTTP (M00938)
* UDP-GlcNAc biosynthesis, prokaryotes, Fru-6P => UDP-GlcNAc (M00909)
* Pyridoxal phosphate biosynthesis, R5P + glyceraldehyde-3P + glutamine => pyridoxal-P (M00916)
* Thiamine salvage pathway, HMP/HET => TMP (M00899)
* Cobalamin biosynthesis, anaerobic, uroporphyrinogen III => sirohydrochlorin => cobyrinate a,c-diamide (M00924)
* UDP-MurNAc biosynthesis, Fru-6P => UDP-MurNAc (M00995)
* PreQ1 biosynthesis, GTP => 7-Aminomethyl-7-deazaguanine (M00988)
* Sulfur reduction, sulfur => sulfide (M00986)
